AGORA2 Vibrio parahaemolyticus SNUVpS 1: Pyruvate metabolism
Organism: Vibrio parahaemolyticus SNUVpS 1
23 reactions and 66 genes.

- Aminoacetaldehyde + H2O + NAD+ <-> Glycine + 2 H+ + NADH in the cytosol. aldehyde dehydrogenase (aminoacetaldehyde, nad[c]) (EC 1.2.1.3), encoded by WP_025983399.1 or WP_017448951.1 or C748_RS0105020 or WP_017448611.1 or C748_RS0117365.
- (R)-Acetoin <-> (S)-Acetoin in the cytosol. (R)-Acetoin racemase, encoded by C748_RS0122495 or WP_017449467.1.
- CO2 + NADH + Succinyl-CoA -> 2-Oxoglutarate + CoA + NAD+ in the cytosol. 2-Oxogluterate synthase (EC 1.2.4.2, 1.8.1.4, 2.3.1.61), encoded by C748_RS0115315 or C748_RS0115310.
- D-Glyceraldehyde + H+ + NADH <-> Glycerol + NAD+ in the cytosol. alcohol dehydrogenase (glycerol) (EC 1.1.1.1), encoded by C748_RS0107375 or C748_RS0110380 or WP_005461954.1 or C748_RS0113125 or WP_017448174.1 or WP_024699881.1 or WP_017447135.1 or WP_017447934.1 or C748_RS0110470 or WP_017448497.1 or WP_017449102.1 or C748_RS0109580.
- L-lactate -> Acetaldehyde + Formate in the cytosol. S lactate acetaldehyde lyase formate forming, encoded by C748_RS0105900.
- Acetaldehyde + CoA + NAD+ <-> Acetyl-CoA + H+ + NADH in the cytosol. acetaldehyde dehydrogenase (acetylating) (EC 1.2.1.10), encoded by C748_RS0107375.
- Acetyl-CoA + Carboxybiotin-carboxyl-carrier protein -> Holocarboxylase (biotin covalent bound to Lys residue of apoC) + Malonyl-CoA in the cytosol. Acetyl-CoA:carbon-dioxide ligase (ADP-forming) (EC 6.4.1.2), encoded by (C748_RS0104845 or C748_RS0107110) and C748_RS0106555.
- Acetyl-CoA + phosphate <-> Acetyl phosphate + CoA in the cytosol. phosphotransacetylase (EC 2.3.1.8), encoded by WP_005461502.1 or C748_RS0107560.
- Acetate + ATP <-> Acetyl phosphate + ADP in the cytosol. acetate kinase (EC 2.7.2.1), encoded by C748_RS0109800 or C748_RS0107565 or WP_005483382.1 or WP_005461478.1.
- Acetyl phosphate + H2O -> Acetate + H+ + phosphate in the cytosol. acylphosphatase (2) (EC 3.6.1.7), encoded by C748_RS0113875.
- 2 Ferricytochrome c + L-lactate -> 2 Ferrocytochrome C + 2 H+ + Pyruvate in the cytosol. L-Lactate dehydrogenase, irreversible, encoded by C748_RS0101895 or C748_RS0109445.
- 2-Oxobutanoate + H+ + Pyruvate -> (S)-2-Aceto-2-hydroxybutanoate + CO2 in the cytosol. 2-aceto-2-hydroxybutanoate synthase (EC 2.2.1.6), encoded by WP_005480580.1 or WP_005378958.1.
- D-lactate + NAD+ <-> H+ + NADH + Pyruvate in the cytosol. D-Lactate Dehydrogenase (EC 1.1.1.28), encoded by (C748_RS0103855 or C748_RS0109460 or WP_017447492.1) or (C748_RS0103855 or C748_RS0109460 or WP_017447492.1).
- CoA + Pyruvate -> Acetyl-CoA + Formate in the cytosol. pyruvate formate lyase (EC 2.3.1.54), encoded by (C748_RS0101575 or C748_RS0123610 or C748_RS0110935) or (C748_RS0110925 or C748_RS0101570).
- L-lactate + Ubiquinone-8 -> Pyruvate + Ubiquinol-8 in the cytosol. L-Lactate dehydrogenase (ubiquinone) (EC 1.1.2.3), encoded by C748_RS0101895 or C748_RS0109445.
- L-lactate + Menaquinone 8 -> Menaquinol 8 + Pyruvate in the cytosol. L-Lactate dehydrogenase (menaquinone) (EC 1.1.2.3), encoded by C748_RS0101895 or C748_RS0109445.
- L-malate + NADP+ -> CO2 + NADPH + Pyruvate in the cytosol. Malic Enzyme (NADP) (EC 1.1.1.40), encoded by C748_RS0122365.
- Dihydroxyacetone phosphate -> methylglyoxal + phosphate in the cytosol. Methylglyoxal Synthase (EC 4.2.3.3), encoded by C748_RS0110075 or WP_017449342.1 or C748_RS0121155 or WP_005454351.1 or C748_RS0110175.
- Reduced glutathione + methylglyoxal -> (R)-S-lactoylglutathionate(1-) in the cytosol. Lactoylglutathione Lyase (EC 4.4.1.5), encoded by WP_017447928.1 or WP_005480812.1 or WP_017447031.1 or WP_005460098.1 or C748_RS0107425 or WP_005395208.1 or WP_017448879.1 or C748_RS0100205 or WP_017447038.1 or C748_RS0100165 or C748_RS0107225 or C748_RS0104955.
- H2O + (R)-S-lactoylglutathionate(1-) -> Reduced glutathione + H+ + D-lactate in the cytosol. Hydroxyacylglutathione Hydrolase (EC 3.1.2.6), encoded by WP_005456739.1 or C748_RS0106590.
- 2 Ferricytochrome c + D-lactate -> 2 Ferrocytochrome C + 2 H+ + Pyruvate in the cytosol. D-Lactate dehydrogenase irreversible (EC 1.1.2.4, 1.1.2.5), encoded by C748_RS0109460 or C748_RS0103855 or WP_017447492.1.
- D-lactate + Ubiquinone-8 -> Pyruvate + Ubiquinol-8 in the cytosol. D-lactate dehydrogenase (EC 1.1.2.4), encoded by C748_RS0103855 or C748_RS0109460 or WP_017447492.1.
- CO2 + H2O + Phosphoenolpyruvate -> H+ + Oxaloacetate + phosphate in the cytosol. phosphoenolpyruvate carboxylase (EC 4.1.1.31), encoded by WP_017449458.1 or C748_RS0122395.

Genes: WP_025983399.1, WP_017448951.1, C748_RS0105020, WP_017448611.1, C748_RS0117365, C748_RS0107375, C748_RS0104845, C748_RS0107110, C748_RS0106555, WP_005480580.1, WP_005378958.1, C748_RS0109800, C748_RS0107565, WP_005483382.1, WP_005461478.1, C748_RS0122495, WP_017449467.1, C748_RS0113875, C748_RS0115315, C748_RS0115310, C748_RS0110380, WP_005461954.1, C748_RS0113125, WP_017448174.1, WP_024699881.1, WP_017447135.1, WP_017447934.1, C748_RS0110470, WP_017448497.1, WP_017449102.1, C748_RS0109580, C748_RS0109460, C748_RS0103855, WP_017447492.1, WP_005456739.1, C748_RS0106590, C748_RS0105900, WP_017447928.1, WP_005480812.1, WP_017447031.1, WP_005460098.1, C748_RS0107425, WP_005395208.1, WP_017448879.1, C748_RS0100205, WP_017447038.1, C748_RS0100165, C748_RS0107225, C748_RS0104955, C748_RS0101895, C748_RS0109445, C748_RS0122365, C748_RS0110075, WP_017449342.1, C748_RS0121155, WP_005454351.1, C748_RS0110175, C748_RS0101575, C748_RS0123610, C748_RS0110935, C748_RS0110925, C748_RS0101570, WP_017449458.1, C748_RS0122395, WP_005461502.1, C748_RS0107560